A KEGG organism pathway
Organism: Lachancea thermotolerans (Eukaryotes > Fungi > Ascomycetes > Saccharomycetes) (part 8 of 8)
The steps and any description are KEGG's general ones. This genome's genes are matched to them by orthology.

Further reactions:
Pyridoxal <=> Pyridoxamine. Pyridoxamine + H2O + Oxygen <=> Pyridoxal + Ammonia + Hydrogen peroxide (R01710, EC 1.4.3.5). Catalysed by pyridoxamine 5'-phosphate oxidase: KLTH0C08272g, KLTH0H08998g.
Pyridoxal <=> Pyridoxine. Pyridoxine + Oxygen <=> Pyridoxal + Hydrogen peroxide (R01711, EC 1.4.3.5). Catalysed by pyridoxamine 5'-phosphate oxidase: KLTH0C08272g, KLTH0H08998g.
(R)-S-Lactoylglutathione <=> (R)-Lactate. (R)-S-Lactoylglutathione + H2O <=> Glutathione + (R)-Lactate (R01736, EC 3.1.2.6). Catalysed by hydroxyacylglutathione hydrolase: KLTH0F16896g.
O-Acetyl-L-homoserine <=> L-Homoserine. Acetyl-CoA + L-Homoserine <=> CoA + O-Acetyl-L-homoserine (R01776, EC 2.3.1.31). Catalysed by homoserine O-acetyltransferase/O-succinyltransferase: KLTH0F02046g.
D-Glucosamine <=> D-Glucosamine 6-phosphate. ATP + D-Glucosamine <=> ADP + D-Glucosamine 6-phosphate (R01961, EC 2.7.1.1). Catalysed by hexokinase: KLTH0D16522g, KLTH0F01144g, KLTH0G00440g.
O-Acetyl-L-homoserine <=> L-Homocysteine. O-Acetyl-L-homoserine + Thiosulfate + Thioredoxin + H+ <=> L-Homocysteine + Sulfite + Thioredoxin disulfide + Acetate (R02026). Catalysed by cystathionine gamma-synthase: KLTH0D17930g, KLTH0G00418g.
Imidazole-4-acetaldehyde <=> Imidazole-4-acetate. Imidazole-4-acetaldehyde + NAD+ + H2O <=> Imidazole-4-acetate + NADH + H+ (R04065, EC 1.2.1.3). Catalysed by aldehyde dehydrogenase (NAD+): KLTH0A04796g, KLTH0D00682g, KLTH0D04576g, KLTH0E12210g, KLTH0F09658g, KLTH0F09680g.
5alpha-Pregnane-3,20-dione <=> Progesterone. 5alpha-Pregnane-3,20-dione + NADP+ <=> Progesterone + NADPH + H+ (R02208, EC 1.3.1.22). Catalysed by 3-oxo-5-alpha-steroid 4-dehydrogenase 3 / polyprenol reductase: KLTH0A04312g.
(S)-Lactaldehyde <=> Methylglyoxal. (S)-Lactaldehyde + NADP+ <=> Methylglyoxal + NADPH + H+ (R02260, EC 1.1.1.283). Catalysed by NADPH-dependent methylglyoxal reductase: KLTH0B06182g, KLTH0B06402g, KLTH0E09680g, KLTH0F04026g.
Arachidonate <=> Phosphatidylcholine. Phosphatidylcholine + H2O <=> 1-Acyl-sn-glycero-3-phosphocholine + Arachidonate (R01317, EC 3.1.1.4). Catalysed by TAG lipase / steryl ester hydrolase / phospholipase A2 / LPA acyltransferase: KLTH0F18172g.
Nicotinamide-beta-riboside <=> Nicotinamide. Nicotinamide-beta-riboside + Orthophosphate <=> Nicotinamide + alpha-D-Ribose 1-phosphate (R02294, EC 2.4.2.1). Catalysed by purine-nucleoside phosphorylase: KLTH0H01540g.
Nicotinamide-beta-riboside <=> Nicotinamide D-ribonucleotide. Nicotinamide D-ribonucleotide + H2O <=> Nicotinamide-beta-riboside + Orthophosphate (R02323, EC 3.1.3.-). Catalysed by IMP and pyridine-specific 5'-nucleotidase: KLTH0G03036g; pyrimidine and pyridine-specific 5'-nucleotidase: KLTH0G01386g.
Nicotinamide D-ribonucleotide <=> NAD+. NAD+ + H2O <=> AMP + Nicotinamide D-ribonucleotide (R00103, EC 3.6.1.22). Catalysed by NAD+ diphosphatase: KLTH0H04136g.
Nicotinamide D-ribonucleotide <=> NAD+. ATP + Nicotinamide D-ribonucleotide <=> Diphosphate + NAD+ (R00137, EC 2.7.7.1, 2.7.7.18). Catalysed by nicotinamide mononucleotide adenylyltransferase: KLTH0E08756g; nicotinamide-nucleotide adenylyltransferase: KLTH0F01012g.
Nicotinamide-beta-riboside <=> Nicotinamide D-ribonucleotide. ATP + Nicotinamide-beta-riboside <=> ADP + Nicotinamide D-ribonucleotide (R02324, EC 2.7.1.22). Catalysed by nicotinamide/nicotinate riboside kinase: KLTH0B05434g.
Deoxycytidine <=> Deoxyuridine. Deoxycytidine + H2O <=> Deoxyuridine + Ammonia (R02485, EC 3.5.4.5). Catalysed by cytidine deaminase: KLTH0F08624g.
Deoxyuridine <=> dUMP. dUMP + H2O <=> Deoxyuridine + Orthophosphate (R02102, EC 3.1.3.89). Catalysed by 5'-deoxynucleotidase: KLTH0H05654g.
Deoxyuridine <=> Uracil. Deoxyuridine + Orthophosphate <=> Uracil + 2-Deoxy-D-ribose 1-phosphate (R02484, EC 2.4.2.1). Catalysed by purine-nucleoside phosphorylase: KLTH0H01540g.
(R)-S-Lactoylglutathione <=> Methylglyoxal. (R)-S-Lactoylglutathione <=> Glutathione + Methylglyoxal (R02530, EC 4.4.1.5). Catalysed by lactoylglutathione lyase: KLTH0A05896g.
N-Trimethyl-2-aminoethylphosphonate <=> CMP-N-trimethyl-2-aminoethylphosphonate. CTP + N-Trimethyl-2-aminoethylphosphonate <=> Diphosphate + CMP-N-trimethyl-2-aminoethylphosphonate (R02590, EC 2.7.7.15). Catalysed by choline-phosphate cytidylyltransferase: KLTH0B01584g.
CMP-N-trimethyl-2-aminoethylphosphonate <=> Diacylglyceryl-N-trimethyl-2-aminoethylphosphonate. CMP-N-trimethyl-2-aminoethylphosphonate + 1,2-Diacyl-sn-glycerol <=> CMP + Diacylglyceryl-N-trimethyl-2-aminoethylphosphonate (R04922, EC 2.7.8.2). Catalysed by diacylglycerol cholinephosphotransferase: KLTH0B05478g.
beta-D-Fructose 6-phosphate <=> alpha-D-Glucose 6-phosphate. alpha-D-Glucose 6-phosphate <=> beta-D-Fructose 6-phosphate (R02740, EC 5.3.1.9). Catalysed by glucose-6-phosphate isomerase: KLTH0E12672g.
2-Deoxy-D-ribose 5-phosphate <=> Deoxyribose. 2-Deoxy-D-ribose 5-phosphate + ADP <=> Deoxyribose + ATP (R02750, EC 2.7.1.15). Catalysed by ribokinase: KLTH0F03696g.
3-Oxoacyl-[acyl-carrier protein] <=> (3R)-3-Hydroxyacyl-[acyl-carrier protein]. (3R)-3-Hydroxyacyl-[acyl-carrier protein] + NADP+ <=> 3-Oxoacyl-[acyl-carrier protein] + NADPH + H+ (R02767, EC 1.1.1.100). Catalysed by 3-oxoacyl-[acyl-carrier protein] reductase: KLTH0D08448g.
(3R)-3-Hydroxyacyl-[acyl-carrier protein] <=> trans-2,3-Dehydroacyl-[acyl-carrier protein]. (3R)-3-Hydroxyacyl-[acyl-carrier protein] <=> trans-2,3-Dehydroacyl-[acyl-carrier protein] + H2O (R10208, EC 4.2.1.-). Catalysed by 3-hydroxyacyl-thioester dehydratase, fungi type: KLTH0H14608g.
XTP <=> Xanthosine 5'-phosphate. XTP + H2O <=> Xanthosine 5'-phosphate + Diphosphate (R02720, EC 3.6.1.66). Catalysed by XTP/dITP diphosphohydrolase: KLTH0C02376g.
Pantetheine <=> Pantetheine 4'-phosphate. ATP + Pantetheine <=> ADP + Pantetheine 4'-phosphate (R02971, EC 2.7.1.33). Catalysed by type II pantothenate kinase: KLTH0F00814g.
3-Mercaptolactate <=> Mercaptopyruvate. 3-Mercaptolactate + NAD+ <=> Mercaptopyruvate + NADH + H+ (R03104, EC 1.1.1.27). Catalysed by L-lactate dehydrogenase: KLTH0D00440g, KLTH0G19536g, KLTH0G19558g.
O-Acetyl-L-homoserine <=> L-Cystathionine. O-Acetyl-L-homoserine + L-Cysteine <=> L-Cystathionine + Acetate (R03217, EC 2.5.1.48). Catalysed by cystathionine gamma-synthase: KLTH0D17930g, KLTH0G00418g.
4-Trimethylammoniobutanal <=> 4-Trimethylammoniobutanoate. 4-Trimethylammoniobutanal + NAD+ + H2O <=> 4-Trimethylammoniobutanoate + NADH + H+ (R03283, EC 1.2.1.3). Catalysed by aldehyde dehydrogenase (NAD+): KLTH0A04796g, KLTH0D00682g, KLTH0D04576g, KLTH0E12210g, KLTH0F09658g, KLTH0F09680g.
Pseudouridine <=> Pseudouridine 5'-phosphate. ATP + Pseudouridine <=> ADP + Pseudouridine 5'-phosphate (R03315, EC 2.7.1.83). Catalysed by pseudouridylate synthase / pseudouridine kinase: KLTH0D17556g.
N6,N6,N6-Trimethyl-L-lysine <=> (3S)-3-Hydroxy-N6,N6,N6-trimethyl-L-lysine. N6,N6,N6-Trimethyl-L-lysine + 2-Oxoglutarate + Oxygen <=> (3S)-3-Hydroxy-N6,N6,N6-trimethyl-L-lysine + Succinate + CO2 (R03451, EC 1.14.11.8). Catalysed by trimethyllysine dioxygenase: KLTH0H13574g.
2-Hydroxyglutarate <=> 2-Oxoglutarate. 2-Hydroxyglutarate + FAD <=> 2-Oxoglutarate + FADH2 (R03534, EC 1.1.99.2). Catalysed by 2-hydroxyglutarate dehydrogenase: KLTH0F09526g.
Carbamate <=> Carbamoyl phosphate. ATP + Carbamate <=> ADP + Carbamoyl phosphate (R01395, EC 6.3.5.5). Catalysed by carbamoyl-phosphate synthase large subunit: KLTH0E01452g; carbamoyl-phosphate synthase small subunit: KLTH0H15114g; carbamoyl-phosphate synthase / aspartate carbamoyltransferase: KLTH0F05874g.
Linoleate <=> Phosphatidylcholine. Phosphatidylcholine + H2O <=> 1-Acyl-sn-glycero-3-phosphocholine + Linoleate (R07064, EC 3.1.1.4). Catalysed by TAG lipase / steryl ester hydrolase / phospholipase A2 / LPA acyltransferase: KLTH0F18172g.
Glutaminyl-tRNA <=> L-Glutamine. ATP + L-Glutamine + tRNA(Gln) <=> AMP + Diphosphate + Glutaminyl-tRNA (R03652, EC 6.1.1.18). Catalysed by glutaminyl-tRNA synthetase: KLTH0C10340g.
Aminoacetone <=> Methylglyoxal. Aminoacetone + H2O + Oxygen <=> Methylglyoxal + Ammonia + Hydrogen peroxide (R02529, EC 1.4.3.21). Catalysed by primary-amine oxidase: KLTH0D06996g.
Phylloquinone <=> Phylloquinol. Phylloquinone + NADH + H+ <=> Phylloquinol + NAD+ (R03816, EC 1.6.5.2). Catalysed by NAD(P)H dehydrogenase (quinone): KLTH0C07590g, KLTH0H12584g.
Tryparedoxin <=> Tryparedoxin disulfide. 2'-Deoxyribonucleoside diphosphate + Tryparedoxin disulfide + H2O <=> Ribonucleoside diphosphate + Tryparedoxin (R08363, EC 1.17.4.1). Catalysed by ribonucleoside-diphosphate reductase subunit M1: KLTH0A04686g, KLTH0D09922g; ribonucleoside-diphosphate reductase subunit M2: KLTH0B03938g.
Protein lysine <=> Protein N6-methyl-L-lysine. Protein lysine + S-Adenosyl-L-methionine <=> Protein N6-methyl-L-lysine + S-Adenosyl-L-homocysteine (R03875, EC 2.1.1.354, 2.1.1.359, 2.1.1.360, 2.1.1.59). Catalysed by [histone H3]-lysine4 N-trimethyltransferase SETD1: KLTH0B05280g; [histone H3]-lysine79 N-trimethyltransferase: KLTH0G04422g; [cytochrome c]-lysine N-methyltransferase: KLTH0F16390g; [histone H3]-lysine36 N-trimethyltransferase: KLTH0F04510g.
Protein N6-methyl-L-lysine <=> Protein N6,N6-dimethyl-L-lysine. S-Adenosyl-L-methionine + Protein N6-methyl-L-lysine <=> S-Adenosyl-L-homocysteine + Protein N6,N6-dimethyl-L-lysine (R04866, EC 2.1.1.354, 2.1.1.359, 2.1.1.360, 2.1.1.59). Catalysed by [histone H3]-lysine4 N-trimethyltransferase SETD1: KLTH0B05280g; [histone H3]-lysine79 N-trimethyltransferase: KLTH0G04422g; [cytochrome c]-lysine N-methyltransferase: KLTH0F16390g; [histone H3]-lysine36 N-trimethyltransferase: KLTH0F04510g.
Protein N6,N6-dimethyl-L-lysine <=> Protein N6,N6,N6-trimethyl-L-lysine. S-Adenosyl-L-methionine + Protein N6,N6-dimethyl-L-lysine <=> S-Adenosyl-L-homocysteine + Protein N6,N6,N6-trimethyl-L-lysine (R04867, EC 2.1.1.354, 2.1.1.359, 2.1.1.360, 2.1.1.59). Catalysed by [histone H3]-lysine4 N-trimethyltransferase SETD1: KLTH0B05280g; [histone H3]-lysine79 N-trimethyltransferase: KLTH0G04422g; [cytochrome c]-lysine N-methyltransferase: KLTH0F16390g; [histone H3]-lysine36 N-trimethyltransferase: KLTH0F04510g.
Glutaminyl-tRNA <=> L-Glutamyl-tRNA(Gln). Glutaminyl-tRNA + L-Glutamate + Orthophosphate + ADP <=> L-Glutamyl-tRNA(Gln) + L-Glutamine + ATP + H2O (R03905, EC 6.3.5.7). Catalysed by aspartyl-tRNA(Asn)/glutamyl-tRNA(Gln) amidotransferase subunit A: KLTH0B09152g; aspartyl-tRNA(Asn)/glutamyl-tRNA(Gln) amidotransferase subunit B: KLTH0C06402g; glutamyl-tRNA(Gln) amidotransferase subunit F: KLTH0E05368g.
2-Aminoethylphosphonate <=> CMP-2-aminoethylphosphonate. CTP + 2-Aminoethylphosphonate <=> Diphosphate + CMP-2-aminoethylphosphonate (R04247, EC 2.7.7.14). Catalysed by ethanolamine-phosphate cytidylyltransferase: KLTH0E08712g.
O-1-Alk-1-enyl-2-acyl-sn-glycero-3-phosphoethanolamine <=> 2-Acyl-1-(1-alkenyl)-sn-glycero-3-phosphate. O-1-Alk-1-enyl-2-acyl-sn-glycero-3-phosphoethanolamine + H2O <=> 2-Acyl-1-(1-alkenyl)-sn-glycero-3-phosphate + Ethanolamine (R07385, EC 3.1.4.4). Catalysed by phospholipase D1/2: KLTH0E15466g.
Phosphatidylinositol-3,4,5-trisphosphate <=> 1-Phosphatidyl-D-myo-inositol 4,5-bisphosphate. Phosphatidylinositol-3,4,5-trisphosphate + H2O <=> 1-Phosphatidyl-D-myo-inositol 4,5-bisphosphate + Orthophosphate (R04513, EC 3.1.3.67). Catalysed by phosphatidylinositol-3,4,5-trisphosphate 3-phosphatase and dual-specificity protein phosphatase PTEN: KLTH0B05412g.
5-Hydroxyindoleacetaldehyde <=> 5-Hydroxyindoleacetate. 5-Hydroxyindoleacetaldehyde + NAD+ + H2O <=> 5-Hydroxyindoleacetate + H+ + NADH (R04903, EC 1.2.1.3). Catalysed by aldehyde dehydrogenase (NAD+): KLTH0A04796g, KLTH0D00682g, KLTH0D04576g, KLTH0E12210g, KLTH0F09658g, KLTH0F09680g.
Se-Methyl-L-selenocysteine <=> Methaneselenol. Se-Methyl-L-selenocysteine + H2O <=> Pyruvate + Ammonia + Methaneselenol (R09366, EC 4.4.1.1). Catalysed by cystathionine gamma-lyase: KLTH0D02728g.
L-Selenocysteine <=> L-Selenocystathionine. O-Phosphorylhomoserine + L-Selenocysteine <=> L-Selenocystathionine + Orthophosphate (R04944, EC 2.5.1.48). Catalysed by cystathionine gamma-synthase: KLTH0D17930g, KLTH0G00418g.
L-Selenocystathionine <=> Selenohomocysteine. L-Selenocystathionine + H2O <=> Selenohomocysteine + Ammonia + Pyruvate (R04941, EC 4.4.1.13). Catalysed by cysteine-S-conjugate beta-lyase: KLTH0E06644g.
Selenohomocysteine <=> L-Selenomethionine. Selenohomocysteine + 5-Methyltetrahydropteroyltri-L-glutamate <=> L-Selenomethionine + Tetrahydropteroyltri-L-glutamate (R09365, EC 2.1.1.14). Catalysed by 5-methyltetrahydropteroyltriglutamate--homocysteine methyltransferase: KLTH0C07018g.
L-Selenomethionine <=> Methaneselenol. L-Selenomethionine + H2O <=> Methaneselenol + Ammonia + 2-Oxobutanoate (R04770, EC 4.4.1.1). Catalysed by cystathionine gamma-lyase: KLTH0D02728g.
L-Selenomethionine <=> Selenomethionyl-tRNA(Met). ATP + L-Selenomethionine + tRNA(Met) <=> AMP + Diphosphate + Selenomethionyl-tRNA(Met) (R04773, EC 6.1.1.10). Catalysed by methionyl-tRNA synthetase: KLTH0B02486g, KLTH0B08976g.
L-Selenocysteine <=> L-Selenocystathionine. O-Succinyl-L-homoserine + L-Selenocysteine <=> L-Selenocystathionine + Succinate (R04946, EC 2.5.1.48). Catalysed by cystathionine gamma-synthase: KLTH0D17930g, KLTH0G00418g.
trans-3-Chloroacrylic acid <=> trans-3-Chloroallyl aldehyde. trans-3-Chloroallyl aldehyde + H2O <=> trans-3-Chloroacrylic acid + 2 H+ (R05237, EC 1.2.1.3). Catalysed by aldehyde dehydrogenase (NAD+): KLTH0A04796g, KLTH0D00682g, KLTH0D04576g, KLTH0E12210g, KLTH0F09658g, KLTH0F09680g.
trans-3-Chloroallyl aldehyde <=> trans-3-Chloro-2-propene-1-ol. trans-3-Chloro-2-propene-1-ol + NAD+ <=> trans-3-Chloroallyl aldehyde + NADH + H+ (R05233, EC 1.1.1.1). Catalysed by S-(hydroxymethyl)glutathione dehydrogenase / alcohol dehydrogenase: KLTH0H01254g; alcohol dehydrogenase, propanol-preferring: KLTH0A00418g, KLTH0D05588g, KLTH0E05588g, KLTH0G15686g.
cis-3-Chloroacrylic acid <=> cis-3-Chloroallyl aldehyde. cis-3-Chloroallyl aldehyde + H2O <=> cis-3-Chloroacrylic acid + 2 H+ (R05238, EC 1.2.1.3). Catalysed by aldehyde dehydrogenase (NAD+): KLTH0A04796g, KLTH0D00682g, KLTH0D04576g, KLTH0E12210g, KLTH0F09658g, KLTH0F09680g.
cis-3-Chloroallyl aldehyde <=> cis-3-Chloro-2-propene-1-ol. cis-3-Chloro-2-propene-1-ol + NAD+ <=> cis-3-Chloroallyl aldehyde + NADH + H+ (R05234, EC 1.1.1.1). Catalysed by S-(hydroxymethyl)glutathione dehydrogenase / alcohol dehydrogenase: KLTH0H01254g; alcohol dehydrogenase, propanol-preferring: KLTH0A00418g, KLTH0D05588g, KLTH0E05588g, KLTH0G15686g.
Chloroacetic acid <=> Chloroacetaldehyde. Chloroacetaldehyde + NAD+ + H2O <=> Chloroacetic acid + NADH + H+ (R05286, EC 1.2.1.3). Catalysed by aldehyde dehydrogenase (NAD+): KLTH0A04796g, KLTH0D00682g, KLTH0D04576g, KLTH0E12210g, KLTH0F09658g, KLTH0F09680g.
1-Phosphatidyl-1D-myo-inositol 3,5-bisphosphate <=> 1-Phosphatidyl-1D-myo-inositol 3-phosphate. ATP + 1-Phosphatidyl-1D-myo-inositol 3-phosphate <=> ADP + 1-Phosphatidyl-1D-myo-inositol 3,5-bisphosphate (R05802, EC 2.7.1.150). Catalysed by 1-phosphatidylinositol-3-phosphate 5-kinase: KLTH0H12804g.
L-Allothreonine <=> Glycine. L-Allothreonine <=> Glycine + Acetaldehyde (R06171, EC 4.1.2.48). Catalysed by threonine aldolase: KLTH0C03168g, KLTH0E13090g.
D-Arabitol <=> D-Ribulose. D-Arabitol + NAD+ <=> D-Ribulose + NADH + H+ (R07134, EC 1.1.1.250). Catalysed by D-arabinitol 2-dehydrogenase: KLTH0H13992g.
D-Sorbitol <=> L-Sorbose. D-Sorbitol + NADP+ <=> L-Sorbose + NADPH + H+ (R07346, EC 1.1.1.289). Catalysed by sorbose reductase: KLTH0E13134g, KLTH0F18062g, KLTH0H14564g.
1-(1-Alkenyl)-sn-glycero-3-phosphoethanolamine <=> O-1-Alk-1-enyl-2-acyl-sn-glycero-3-phosphoethanolamine. O-1-Alk-1-enyl-2-acyl-sn-glycero-3-phosphoethanolamine + H2O <=> 1-(1-Alkenyl)-sn-glycero-3-phosphoethanolamine + Carboxylate (R07379, EC 3.1.1.4). Catalysed by TAG lipase / steryl ester hydrolase / phospholipase A2 / LPA acyltransferase: KLTH0F18172g.
Phosphatidylinositol-3,4,5-trisphosphate <=> 1-Phosphatidyl-1D-myo-inositol 3,4-bisphosphate. Phosphatidylinositol-3,4,5-trisphosphate + H2O <=> 1-Phosphatidyl-1D-myo-inositol 3,4-bisphosphate + Orthophosphate (R09827, EC 3.1.3.36). Catalysed by synaptojanin: KLTH0D09174g, KLTH0F13002g.
Very-long-chain (3R)-3-hydroxyacyl-CoA <=> Very-long-chain 3-oxoacyl-CoA. Very-long-chain (3R)-3-hydroxyacyl-CoA + NADP+ <=> Very-long-chain 3-oxoacyl-CoA + NADPH + H+ (R10826, EC 1.1.1.330). Catalysed by 17beta-estradiol 17-dehydrogenase / very-long-chain 3-oxoacyl-CoA reductase: KLTH0E11902g.
Very-long-chain (3R)-3-hydroxyacyl-CoA <=> Very-long-chain trans-2,3-dehydroacyl-CoA. Very-long-chain (3R)-3-hydroxyacyl-CoA <=> Very-long-chain trans-2,3-dehydroacyl-CoA + H2O (R10827, EC 4.2.1.134). Catalysed by very-long-chain (3R)-3-hydroxyacyl-CoA dehydratase: KLTH0D03410g.
L-Allothreonine <=> L-2-Amino-3-oxobutanoic acid. L-Allothreonine + NADP+ <=> L-2-Amino-3-oxobutanoic acid + NADPH + H+ (R10851, EC 1.1.1.381). Catalysed by 3-hydroxy acid dehydrogenase / malonic semialdehyde reductase: KLTH0D13002g.
1-Phosphatidyl-1D-myo-inositol 3,5-bisphosphate <=> 1-Phosphatidyl-1D-myo-inositol 5-phosphate. 1-Phosphatidyl-1D-myo-inositol 3,5-bisphosphate + H2O <=> 1-Phosphatidyl-1D-myo-inositol 5-phosphate + Orthophosphate (R10928, EC 3.1.3.95). Catalysed by myotubularin-related protein 6/7/8: KLTH0E01584g.
(S)-2-Aminobutanoate <=> 2-Oxobutanoate. (S)-2-Aminobutanoate + 2-Oxoglutarate <=> 2-Oxobutanoate + L-Glutamate (R10991, EC 2.6.1.42). Catalysed by branched-chain amino acid aminotransferase: KLTH0D17094g.
(S)-2-Aminobutanoate <=> gamma-L-Glutamyl-L-2-aminobutyrate. ATP + L-Glutamate + (S)-2-Aminobutanoate <=> ADP + Orthophosphate + gamma-L-Glutamyl-L-2-aminobutyrate (R10993, EC 6.3.2.2). Catalysed by glutamate---cysteine ligase catalytic subunit: KLTH0D03322g.
gamma-L-Glutamyl-L-2-aminobutyrate <=> Ophthalmate. ATP + gamma-L-Glutamyl-L-2-aminobutyrate + Glycine <=> ADP + Orthophosphate + Ophthalmate (R10994, EC 6.3.2.3). Catalysed by glutathione synthase: KLTH0D02398g.
Isomaltose <=> D-Glucose. Isomaltose + H2O <=> alpha-D-Glucose + D-Glucose (R01718, EC 3.2.1.10). Catalysed by oligo-1,6-glucosidase: KLTH0B00308g, KLTH0E17006g, KLTH0G19470g, KLTH0H05324g.
1-Phosphatidyl-1D-myo-inositol 3,5-bisphosphate <=> 1-Phosphatidyl-1D-myo-inositol 3-phosphate. 1-Phosphatidyl-1D-myo-inositol 3,5-bisphosphate + H2O <=> 1-Phosphatidyl-1D-myo-inositol 3-phosphate + Orthophosphate (R12124, EC 3.1.3.-). Catalysed by phosphatidylinositol 3,5-bisphosphate 5-phosphatase: KLTH0F19536g.
Polyprenol <=> Dolichol. Dolichol + NADP+ <=> Polyprenol + NADPH + H+ (R12299, EC 1.3.1.94). Catalysed by 3-oxo-5-alpha-steroid 4-dehydrogenase 3 / polyprenol reductase: KLTH0A04312g.
Dolichol <=> Dolichyl phosphate. CTP + Dolichol <=> CDP + Dolichyl phosphate (R01018, EC 2.7.1.108). Catalysed by dolichol kinase: KLTH0D07634g.
Dolichal <=> ditrans,polycis-Polyprenal. Dolichal + NADP+ <=> ditrans,polycis-Polyprenal + NADPH + H+ (R13444, EC 1.3.1.94). Catalysed by 3-oxo-5-alpha-steroid 4-dehydrogenase 3 / polyprenol reductase: KLTH0A04312g.
C22972 <=> C22966 + Hexadecanoic acid. C22972 + H2O <=> C22966 + Hexadecanoic acid (R12687, EC 3.-.-.-). Catalysed by GPI inositol-deacylase: KLTH0A03234g.
C22966 <=> C22967. C22966 + H2O <=> C22967 + Unsaturated fatty acid (R13395, EC 3.1.1.-). Catalysed by post-GPI attachment to proteins factor 3: KLTH0F02134g.
beta-D-Fructose 2,6-bisphosphate <=> D-Fructose 6-phosphate. ATP + D-Fructose 6-phosphate <=> ADP + beta-D-Fructose 2,6-bisphosphate (R13202, EC 2.7.1.105). Catalysed by 6-phosphofructo-2-kinase: KLTH0F19272g, KLTH0G09878g.
Acyl-[acyl-carrier protein] + Malonyl-[acyl-carrier protein] <=> 3-Oxoacyl-[acyl-carrier protein] + CO2 + Acyl-carrier protein (R02768, EC 2.3.1.179). Catalysed by 3-oxoacyl-[acyl-carrier-protein] synthase II: KLTH0A04334g.

Other genes on the map:
KLTH0H14344g: ubiquinol--cytochrome-c reductase catalytic subunit RIP1 [K00411; EC 7.1.1.8]
KLTH0F17600g: ubiquinol--cytochrome-c reductase catalytic subunit CYT1 [K00413]
KLTH0E01760g: ubiquinol--cytochrome-c reductase subunit COR1 [K00414]
KLTH0A00594g: ubiquinol--cytochrome-c reductase subunit 2 [K00415]
KLTH0E04686g: ubiquinol--cytochrome-c reductase subunit 6 [K00416]
KLTH0F00770g: ubiquinol--cytochrome-c reductase subunit 7 [K00417]
KLTH0F04664g: ubiquinol--cytochrome-c reductase subunit 8 [K00418]
KLTH0B03674g: ubiquinol--cytochrome-c reductase subunit 9 [K00419]
KLTH0D06512g: ubiquinol--cytochrome-c reductase subunit 10 [K00420]
KLTH0G06358g: KLTH0G06358p [K00507; EC 1.14.19.1]
KLTH0H06798g: stearoyl-CoA 9-desaturase [K00507; EC 1.14.19.1]
KLTH0E07942g: H(+)-exporting P2-type ATPase PMA1 [K01535; EC 7.1.2.1]
KLTH0E03982g: F1F0 ATP synthase subunit E [K01549]
KLTH0E12716g: F1F0 ATP synthase subunit 4 [K02127]
KLTH0C05698g: F1F0 ATP synthase subunit alpha [K02132]
KLTH0F18304g: F1F0 ATP synthase subunit beta [K02133; EC 7.1.2.2]
KLTH0G16632g: F1F0 ATP synthase subunit delta [K02134]
KLTH0C08162g: F1F0 ATP synthase subunit gamma [K02136]
KLTH0G06072g: F1F0 ATP synthase subunit 5 [K02137]
KLTH0C00792g: F1F0 ATP synthase subunit D [K02138]
KLTH0F15642g: F1F0 ATP synthase subunit F [K02139]
KLTH0H08668g: F1F0 ATP synthase subunit G [K02140]
KLTH0G14806g: F1F0 ATP synthase subunit H [K02141]
KLTH0D17952g: F1F0 ATP synthase subunit I [K02142]
KLTH0G05566g: KLTH0G05566p [K02143]
KLTH0G15972g: F1F0 ATP synthase subunit K [K02143]
KLTH0F07766g: H(+)-transporting V1 sector ATPase subunit H [K02144]
KLTH0H02398g: H(+)-transporting V1 sector ATPase subunit A [K02145; EC 7.1.2.2]
KLTH0D16610g: H(+)-transporting V0 sector ATPase subunit D [K02146]
KLTH0F11506g: H(+)-transporting V1 sector ATPase subunit B [K02147]
KLTH0C01386g: H(+)-transporting V1 sector ATPase subunit C [K02148]
KLTH0G03498g: H(+)-transporting V1 sector ATPase subunit D [K02149]
KLTH0D01958g: H(+)-transporting V1 sector ATPase subunit E [K02150]
KLTH0H08932g: H(+)-transporting V1 sector ATPase subunit F [K02151]
KLTH0G06314g: H(+)-transporting V1 sector ATPase subunit G [K02152]
KLTH0B04268g: H(+)-transporting V0 sector ATPase subunit A [K02154]
KLTH0D12210g: H(+)-transporting V0 sector ATPase subunit A [K02154]
KLTH0H03124g: H(+)-transporting V0 sector ATPase subunit c' [K02155]
KLTH0H14498g: H(+)-transporting V0 sector ATPase subunit C [K02155]
KLTH0D10406g: KLTH0D10406p [K02258]
KLTH0G09746g: KLTH0G09746p [K02263]
KLTH0G06842g: cytochrome c oxidase subunit VI [K02264]
KLTH0E06578g: cytochrome c oxidase subunit IV [K02265]
KLTH0E06512g: cytochrome c oxidase subunit VIa [K02266]
KLTH0E09350g: cytochrome c oxidase subunit VIb [K02267]
KLTH0C04686g: cytochrome c oxidase subunit VII [K02269]
KLTH0D14520g: cytochrome c oxidase subunit VIIa [K02269]
KLTH0D14498g: cytochrome c oxidase subunit VIII [K02272]
KLTH0H06534g: KLTH0H06534p [K03372; EC 2.3.1.-]
KLTH0G07062g: H(+)-transporting V0 sector ATPase subunit c'' [K03661]
KLTH0F06974g: NADH-ubiquinone reductase (H(+)-translocating) NDI1 [K03885; EC 1.6.5.9]
KLTH0H12936g: KLTH0H12936p [K03885; EC 1.6.5.9]
KLTH0H15708g: KLTH0H15708p [K03885; EC 1.6.5.9]
KLTH0D15554g: acyl carrier protein [K03955]
KLTH0G13706g: GPI-anchor transamidase subunit GAA1 [K05289]
KLTH0E03674g: GPI-anchor transamidase [K05290]
KLTH0G04180g: GPI-anchor transamidase GPI17 [K05291]
KLTH0B08844g: GPI-anchor transamidase subunit GPI16 [K05292]
KLTH0A00792g: GPI-anchor transamidase subunit GAB1 [K05293]
KLTH0E11616g: mannosyltransferase complex subunit MNN9 [K05529; EC 2.4.1.232]
KLTH0C03828g: KLTH0C03828p [K05530; EC 2.4.1.-]
KLTH0E10956g: alpha-1,6-mannosyltransferase [K05531; EC 2.4.1.-]
KLTH0F04202g: alpha-1,6-mannosyltransferase [K05532; EC 2.4.1.-]
KLTH0C03432g: KLTH0C03432p [K05533; EC 2.4.1.-]
KLTH0B01034g: alpha-1,6-mannosyltransferase [K05534; EC 2.4.1.-]
KLTH0C08976g: KLTH0C08976p [K05535; EC 2.4.1.-]
KLTH0G16038g: alpha-1,2-mannosyltransferase MNN2 [K05535; EC 2.4.1.-]
KLTH0F03938g: alpha-1,2-mannosyltransferase MNN5 [K05536; EC 2.4.1.-]
KLTH0G19690g: KLTH0G19690p [K05538; EC 2.4.1.-]
KLTH0H07964g: KLTH0H07964p [K05538; EC 2.4.1.-]
KLTH0C03366g: cytochrome c isoform 2 [K08738]
KLTH0D13640g: KLTH0D13640p [K10256; EC 1.14.19.6, 1.14.19.22]
KLTH0F05126g: fructose-2,6-bisphosphatase [K19029; EC 2.7.1.105, 3.1.3.46]
KLTH0G17644g: bifunctional fructose-2,6-bisphosphate 2-phosphatase/6-phosphofructo-2-kinase [K19030; EC 2.7.1.105, 3.1.3.46]
KLTH0C04488g: trehalose 6-phosphate synthase/phosphatase complex subunit [K22337]
KLTH0E10912g: KLTH0E10912p [K23006; EC 1.14.19.-]
KLTH0H04730g: O-acyltransferase [K25162]
KLTH0H13772g: KLTH0H13772p [K27881]

Name of this pathway: Metabolic pathways - Lachancea thermotolerans
KEGG pathway lth01100

Modules complete in this genome:
Valine/isoleucine biosynthesis, pyruvate => valine / 2-oxobutanoate => isoleucine (M00019)
Serine biosynthesis, glycerate-3P => serine (M00020)
Shikimate pathway, phosphoenolpyruvate + erythrose-4P => chorismate (M00022)
Tryptophan biosynthesis, chorismate => tryptophan (M00023)
Phenylalanine biosynthesis, chorismate => phenylpyruvate => phenylalanine (M00024)
Tyrosine biosynthesis, chorismate => HPP => tyrosine (M00025)
GABA (gamma-Aminobutyrate) shunt (M00027)
C10-C20 isoprenoid biosynthesis, non-plant eukaryotes (M00367)
Histidine biosynthesis, PRPP => histidine (M00026)
Ornithine biosynthesis, glutamate => ornithine (M00028)
Lysine biosynthesis, AAA pathway, 2-oxoglutarate => 2-aminoadipate => lysine (M00030)
Ubiquinone biosynthesis, eukaryotes, 4-hydroxybenzoate + polyprenyl-PP => ubiquinone (M00128)
De novo purine biosynthesis, PRPP + glutamine => IMP (M00048)
Adenine ribonucleotide biosynthesis, IMP => ADP,ATP (M00049)
Guanine ribonucleotide biosynthesis, IMP => GDP,GTP (M00050)
De novo pyrimidine biosynthesis, glutamine (+ PRPP) => UMP (M00051)
Pyrimidine ribonucleotide biosynthesis, UMP => UDP/UTP,CDP/CTP (M00052)
Polyamine biosynthesis, arginine => ornithine => putrescine (M00134)
Deoxyribonucleotide biosynthesis, ADP/GDP/CDP/UDP => dATP/dGTP/dCTP/dUTP (M00053)
Methionine salvage pathway (M00034)
beta-Oxidation, acyl-CoA synthesis (M00086)
C1-unit interconversion, eukaryotes (M00141)
N-glycan precursor biosynthesis (M00055)
Cysteine biosynthesis, homocysteine + serine => cysteine (M00338)
Succinate dehydrogenase (ubiquinone) (M00148)
Citrate cycle, first carbon oxidation, oxaloacetate => 2-oxoglutarate (M00010)
Citrate cycle, second carbon oxidation, 2-oxoglutarate => oxaloacetate (M00011)
Glyoxylate cycle (M00012)
Glycolysis, core module involving three-carbon compounds (M00002)
Gluconeogenesis, oxaloacetate => fructose-6P (M00003)
Pentose phosphate pathway (Pentose phosphate cycle) (M00004)
PRPP biosynthesis, ribose-5P => PRPP (M00005)
Lysine biosynthesis, 2-oxoglutarate => 2-oxoadipate (M00433)
Pentose phosphate pathway, oxidative phase, glucose-6P => ribulose-5P (M00006)
Glycolysis (Embden-Meyerhof pathway), glucose => pyruvate (M00001)
Fatty acid elongation in endoplasmic reticulum (M00415)
Pentose phosphate pathway, non-oxidative phase, fructose-6P => ribose-5P (M00007)
Citrate cycle (TCA cycle, Krebs cycle) (M00009)
Ergocalciferol biosynthesis, FPP => ergosterol/ergocalciferol (M00102)
Proline biosynthesis, glutamate => proline (M00015)
Methionine biosynthesis, aspartate => homoserine => methionine (M00017)
Threonine biosynthesis, aspartate => homoserine => threonine (M00018)
Coenzyme A biosynthesis, pantothenate => CoA (M00120)
C5 isoprenoid biosynthesis, mevalonate pathway (M00095)
Acylglycerol degradation (M00098)
Sphingosine degradation (M00100)
Assimilatory sulfate reduction, sulfate => H2S (M00176)
UDP-Glc biosynthesis, Glc => UDP-Glc (M00549)
Glycine cleavage system (M00621)
Galactose degradation, Leloir pathway, galactose => alpha-D-glucose-1P (M00632)
UDP-Gal biosynthesis, Gal => UDP-Gal (M00554)
N-glycosylation by oligosaccharyltransferase (M00072)
N-glycan precursor trimming (M00073)
N-glycan biosynthesis, high-mannose type (M00074)
Isoleucine biosynthesis, threonine => 2-oxobutanoate => isoleucine (M00570)
Leucine biosynthesis, 2-oxoisovalerate => 2-oxoisocaproate (M00432)
Fatty acid biosynthesis, initiation (M00082)
Fatty acid biosynthesis, elongation (M00083)
Pyruvate oxidation, pyruvate => acetyl-CoA (M00307)
Phosphatidylcholine (PC) biosynthesis, choline => PC (M00090)
Phosphatidylcholine (PC) biosynthesis, PE => PC (M00091)
Phosphatidylethanolamine (PE) biosynthesis, PA => PS => PE (M00093)
Ceramide biosynthesis (M00094)
Heme biosynthesis, animals and fungi, glycine => heme (M00868)
Fatty acid biosynthesis in mitochondria, fungi (M00874)
Arginine biosynthesis, ornithine => arginine (M00844)
Glycogen degradation, glycogen => glucose-6P (M00855)
Glycogen biosynthesis, glucose-1P => glycogen/starch (M00854)
Lipoic acid biosynthesis, eukaryotes, octanoyl-ACP => dihydrolipoyl-H (M00882)
Lipoic acid biosynthesis, octanoyl-CoA => dihydrolipoyl-E2 (M00884)
UDP-GlcNAc biosynthesis, eukaryotes, Fru-6P => UDP-GlcNAc (M00892)
Pyrimidine deoxyribonucleotide biosynthesis, UDP => dTTP (M00938)
Proline degradation, proline => glutamate (M00970)
Proline metabolism (M00972)
Riboflavin biosynthesis, fungi, GTP => riboflavin/FMN/FAD (M00911)
Pantothenate biosynthesis, 2-oxoisovalerate/spermine => pantothenate (M00913)
NAD biosynthesis, tryptophan => quinolinate => NAD (M00912)
Pyridoxal phosphate biosynthesis, R5P + glyceraldehyde-3P + glutamine => pyridoxal-P (M00916)
Thiamine biosynthesis, pyridoxal-5P => TMP/thiamine/TPP (M00898)
GDP-Man biosynthesis, Man => GDP-Man (M01015)
GDP-Man biosynthesis, Fru-6P => GDP-Man (M01000)

Related pathways:
Glycolysis / Gluconeogenesis; Citrate cycle (TCA cycle); Pentose phosphate pathway; Pentose and glucuronate interconversions; Fructose and mannose metabolism; Galactose metabolism; Ascorbate and aldarate metabolism; Fatty acid biosynthesis; Fatty acid elongation; Fatty acid degradation; Steroid biosynthesis; Ubiquinone and other terpenoid-quinone biosynthesis; Oxidative phosphorylation; Arginine biosynthesis; Purine metabolism; Pyrimidine metabolism; Alanine, aspartate and glutamate metabolism; Glycine, serine and threonine metabolism; Monobactam biosynthesis; Cysteine and methionine metabolism; Valine, leucine and isoleucine degradation; Valine, leucine and isoleucine biosynthesis; Lysine biosynthesis; Lysine degradation; Arginine and proline metabolism; Carbapenem biosynthesis; Histidine metabolism; Tyrosine metabolism; Phenylalanine metabolism; Tryptophan metabolism; Phenylalanine, tyrosine and tryptophan biosynthesis; beta-Alanine metabolism; Taurine and hypotaurine metabolism; Phosphonate and phosphinate metabolism; Selenocompound metabolism; Cyanoamino acid metabolism; D-Amino acid metabolism; Glutathione metabolism; Starch and sucrose metabolism; N-Glycan biosynthesis; Other glycan degradation; Various types of N-glycan biosynthesis; Other types of O-glycan biosynthesis; Mannose type O-glycan biosynthesis; Amino sugar and nucleotide sugar metabolism; Glycerolipid metabolism; Inositol phosphate metabolism; Glycosylphosphatidylinositol (GPI)-anchor biosynthesis; Glycerophospholipid metabolism; Ether lipid metabolism; alpha-Linolenic acid metabolism; Sphingolipid metabolism; Glycosphingolipid biosynthesis - ganglio series; Pyruvate metabolism; Glyoxylate and dicarboxylate metabolism; Propanoate metabolism; Butanoate metabolism; C5-Branched dibasic acid metabolism; One carbon pool by folate; Methane metabolism; Carbon fixation by Calvin cycle; Thiamine metabolism; Riboflavin metabolism; Vitamin B6 metabolism; Nicotinate and nicotinamide metabolism; Pantothenate and CoA biosynthesis; Biotin metabolism; Lipoic acid metabolism; Folate biosynthesis; Atrazine degradation; Porphyrin metabolism; Terpenoid backbone biosynthesis; Sesquiterpenoid and triterpenoid biosynthesis; Nitrogen metabolism; Sulfur metabolism; Biosynthesis of various plant secondary metabolites; Biosynthesis of unsaturated fatty acids
